Taurine and hypotaurine metabolism - Helicobacter cinaedi CCUG 18818 = ATCC BAA-847
KEGG pathway hcb00430
Organism: Helicobacter cinaedi CCUG 18818 = ATCC BAA-847 (Prokaryotes > Bacteria > Campylobacterota > Helicobacter)
Derived from the reference map by orthology, which does not show that the pathway is active here.
Class: Metabolism > Metabolism of other amino acids

Phosphate acetyltransferase-acetate kinase pathway, acetyl-CoA => acetate (module M00579, complete in this genome):
1. Acetyl-CoA <=> Acetyl phosphate. Acetyl-CoA + Orthophosphate <=> CoA + Acetyl phosphate (R00230, EC 2.3.1.8). Catalysed by phosphate acetyltransferase: pta (HCBAA847_2184).
2. Acetyl phosphate <=> Acetate. ATP + Acetate <=> ADP + Acetyl phosphate (R00315, EC 2.7.2.1). Catalysed by acetate kinase: ackA (HCBAA847_2183).

Modules complete in this genome:
- Phosphate acetyltransferase-acetate kinase pathway, acetyl-CoA => acetate (M00579)
